AGORA2 Campylobacter coli 84 2: Lysine metabolism
Organism: Campylobacter coli 84 2
15 reactions and 20 genes.

reaction | equation | compartment | EC | gene rule | PMID
ACCOALYS2: Lysine biosynthesis AAA pathway 2/AcetylCoA to Lysine | N2-Acetyl-L-aminoadipyl-delta-phosphate + Nicotinamide adenine dinucleotide phosphate - reduced => N2-Acetyl-L-aminoadipate semialdehyde + Nicotinamide adenine dinucleotide phosphate + hydrogenphosphate | cytosol | - | WP_002804984.1 or CCO12_RS06990 | -
CELYSOR: N2-(D-1-carboxylethyl)-L-lysine:NADP+ oxidoreductase (L-lysine-forming) | Water + Lysopine + Nicotinamide adenine dinucleotide phosphate <=> proton + L-lysine + Nicotinamide adenine dinucleotide phosphate - reduced + Pyruvate | cytosol | - | WP_002780246.1 or CCO12_RS02560 | -
LYSDC: lysine decarboxylase | proton + L-lysine => 1,5-Diaminopentane + Carbon dioxide | cytosol | 4.1.1.18 | CCO12_RS01335 or speA [WP_002776646.1] | -
SACCD2: N6-(L-1,3-Dicarboxypropyl)-L-lysine:NAD+ oxidoreductase | Water + Nicotinamide adenine dinucleotide + L-saccharopinate(1-) <=> 2-Oxoglutarate + proton + L-lysine + Nicotinamide adenine dinucleotide - reduced | cytosol | 1.5.1.7 | WP_002799963.1 | -
ACEDIPIT: Acetyl-L,L-diaminopimelate aminotransferase | 2-Oxoglutarate + N6-Acetyl-LL-2,6-diaminoheptanedioate <=> N Acetyl L 2 amino 6 oxopimelate + L-glutamate | cytosol | 2.6.1.- | 887287.3.81.peg | -
SACCRPOR: N6-(L-1,3-Dicarboxypropyl)-L-lysine:NAD+ oxidoreductase | Water + Nicotinamide adenine dinucleotide + L-saccharopinate(1-) <=> L-allysine + L-glutamate + proton + Nicotinamide adenine dinucleotide - reduced | cytosol | - | WP_002778575.1 | -
SDPTA: succinyldiaminopimelate transaminase | 2-Oxoglutarate + N-Succinyl-LL-2,6-diaminoheptanedioate <=> L-glutamate + N-Succinyl-2-L-amino-6-oxoheptanedioate | cytosol | 2.6.1.17 | 887287.3.1601_8.peg | -
4HTHDS: 4-hydroxy-tetrahydrodipicolinate synthase | L-Aspartate 4-semialdehyde + Pyruvate <=> 4-hydroxy-tetrahydrodipicolinate + Water + proton | cytosol | - | 887287.3.378.peg | -
4HTHDR: 4-hydroxy-tetrahydrodipicolinate reductase | 4-hydroxy-tetrahydrodipicolinate + proton + Nicotinamide adenine dinucleotide - reduced <=> Water + Nicotinamide adenine dinucleotide + 2,3,4,5-Tetrahydrodipicolinate | cytosol | - | 887287.3.1622.peg | -
THDPS: tetrahydrodipicolinate succinylase | Water + Succinyl-CoA + 2,3,4,5-Tetrahydrodipicolinate => Coenzyme A + N-Succinyl-2-L-amino-6-oxoheptanedioate | cytosol | 2.3.1.117 | 887287.3.520.peg | -
DAPDA: N-acetyl-L,L-diaminopimelate deacetylase | Water + N6-Acetyl-LL-2,6-diaminoheptanedioate <=> LL-2,6-Diaminoheptanedioate + Acetate | cytosol | 3.5.1.47 | 887287.3.1079_17.peg | -
DAPE: diaminopimelate epimerase | LL-2,6-Diaminoheptanedioate <=> meso-2,6-Diaminoheptanedioate | cytosol | 5.1.1.7 | WP_002792038.1 or CCO12_RS02985 | -
DAPDC: diaminopimelate decarboxylase | meso-2,6-Diaminoheptanedioate + proton => Carbon dioxide + L-lysine | cytosol | 4.1.1.20 | WP_002799798.1 or CCO12_RS04270 | -
SDPDS: succinyl-diaminopimelate desuccinylase | Water + N-Succinyl-LL-2,6-diaminoheptanedioate => LL-2,6-Diaminoheptanedioate + Succinate | cytosol | 3.5.1.18 | 887287.3.1142.peg | -
r0396: rxn01421 | 2-oxoadipate(2-) + Nicotinamide adenine dinucleotide + Ammonium <=> 2-aminomuconate(2-) + Water + proton + Nicotinamide adenine dinucleotide - reduced | cytosol | - | WP_002799830.1 | -

Genes: 887287.3.1622.peg, 887287.3.378.peg, WP_002804984.1, CCO12_RS06990, 887287.3.81.peg, WP_002780246.1, CCO12_RS02560, 887287.3.1079_17.peg, WP_002799798.1, CCO12_RS04270, WP_002792038.1, CCO12_RS02985, CCO12_RS01335, speA, WP_002799963.1, WP_002778575.1, 887287.3.1142.peg, 887287.3.1601_8.peg, 887287.3.520.peg, WP_002799830.1